Valine, leucine, and isoleucine metabolism in Alistipes ihumii AP11
Subsystem of EMBL GEMs Alistipes ihumii AP11, a genome-scale metabolic model of Alistipes ihumii AP11. It holds 14 reactions and 9 genes.
The model file names no subsystems; reactions are grouped by the subsystem or pathway that their identifiers have in BiGG, VMH, KEGG or MetaCyc, so a group may be only a fragment of its pathway.

1. 2-aceto-2-hydroxybutanoate synthase (ACHBS), EC 2.2.1.6
   2-Oxobutanoate + H+ + Pyruvate -> (S)-2-Aceto-2-hydroxybutanoate + CO2  (cytosol)
   Genes: ilvB and ilvN

2. Ketol-acid reductoisomerase (2-Acetolactate) (KARA2), EC 1.1.1.86
   (S)-2-Aceto-2-hydroxybutanoate + H+ + NADPH <-> (R)-2,3-Dihydroxy-3-methylpentanoate + NADP+  (cytosol)

3. Dihydroxy-acid dehydratase (2,3-dihydroxy-3-methylpentanoate) (DHAD2), EC 4.2.1.9
   (R)-2,3-Dihydroxy-3-methylpentanoate -> (S)-3-Methyl-2-oxopentanoate + H2O  (cytosol)
   Genes: ilvD

4. Isoleucine transaminase (ILETA), EC 2.6.1.42
   2-Oxoglutarate + L-Isoleucine <-> (S)-3-Methyl-2-oxopentanoate + L-Glutamate  (cytosol)
   Genes: NQ491_RS06410

5. Leucine transaminase (LEUTA), EC 2.6.1.67
   2-Oxoglutarate + L-Leucine <-> 4-Methyl-2-oxopentanoate + L-Glutamate  (cytosol)
   Genes: NQ491_RS06410

6. Valine transaminase (VALTA), EC 2.6.1.6
   2-Oxoglutarate + L-Valine <-> 3-Methyl-2-oxobutanoate + L-Glutamate  (cytosol)
   Genes: NQ491_RS06410

7. 2-isopropylmalate synthase (IPPS), EC 2.3.3.13
   3-Methyl-2-oxobutanoate + Acetyl-CoA + H2O -> 3-Carboxy-3-hydroxy-4-methylpentanoate + CoA + H+  (cytosol)
   Genes: NQ491_RS02965 or NQ491_RS02950

8. 2-isopropylmalate hydratase (IPPMIb), EC 4.2.1.33
   2-Isopropylmaleate + H2O <-> 3-Carboxy-3-hydroxy-4-methylpentanoate  (cytosol)
   Genes: leuC or (leuC and leuD)

9. Acetolactate synthase (ACLS), EC 2.2.1.6
   H+ + 2 Pyruvate -> (S)-2-Acetolactate + CO2  (cytosol)
   Genes: ilvB and ilvN

10. Ketol-acid reductoisomerase (2,3-dihydroxy-3-methylbutanoate) (KARA1), EC 1.1.1.86
   (R)-2,3-Dihydroxy-3-methylbutanoate + NADP+ <-> (S)-2-Acetolactate + H+ + NADPH  (cytosol)

11. Dihydroxy-acid dehydratase (2,3-dihydroxy-3-methylbutanoate) (DHAD1), EC 4.2.1.9
   (R)-2,3-Dihydroxy-3-methylbutanoate -> 3-Methyl-2-oxobutanoate + H2O  (cytosol)
   Genes: ilvD

12. 3-isopropylmalate dehydrogenase (IPMD), EC 1.1.1.85
   3-Carboxy-2-hydroxy-4-methylpentanoate + NAD+ -> 3-Carboxy-4-methyl-2-oxopentanoate + H+ + NADH  (cytosol)
   Genes: leuB

13. 2-Oxo-4-methyl-3-carboxypentanoate decarboxylation (OMCDC), EC 1.1.1.85
   3-Carboxy-4-methyl-2-oxopentanoate + H+ -> 4-Methyl-2-oxopentanoate + CO2  (cytosol)
   Genes: none (spontaneous)

14. 3-isopropylmalate dehydratase (IPPMIa), EC 4.2.1.33
   3-Carboxy-2-hydroxy-4-methylpentanoate <-> 2-Isopropylmaleate + H2O  (cytosol)
   Genes: leuC or (leuC and leuD)